AGORA2 Helicobacter pylori NAK7: Pyruvate metabolism
Organism: Helicobacter pylori NAK7
9 reactions and 16 genes.
Reactions are grouped by the subsystem they have in other AGORA2 strains.

- Acetyl-CoA + Carboxybiotin-carboxyl-carrier protein => Holocarboxylase (biotin covalent bound to Lys residue of apoC) + Malonyl-CoA in the cytoplasm. Acetyl-CoA:carbon-dioxide ligase (ADP-forming) (EC 6.4.1.2), encoded by H047_RS0105445 and H047_RS0104790.
- Acetate + ATP <=> Acetyl phosphate + ADP in the cytoplasm. acetate kinase (EC 2.7.2.1), encoded by H047_RS0107465 or WP_024112821.1.
- Acyl coenzyme A + H2O <=> R total + CoA + 2 H+ in the cytoplasm. Acyl-CoA hydrolase, encoded by H047_RS0106230.
- (R)-Acetoin <=> (S)-Acetoin in the cytoplasm. (R)-Acetoin racemase, encoded by WP_024112027.1 or H047_RS0102155.
- NAD+ + (S)-2-Hydroxyglutarate <=> 2-Oxoglutarate + H+ + NADH in the cytoplasm. (S)-alpha-hydroxyglutarate dehydrogenase, encoded by WP_024112566.1 or H047_RS0103085.
- D-Glyceraldehyde + H+ + NADH <=> Glycerol + NAD+ in the cytoplasm. alcohol dehydrogenase (glycerol) (EC 1.1.1.1), encoded by H047_RS0106045.
- H2O + (R)-S-lactoylglutathionate(1-) => Reduced glutathione + H+ + D-lactate in the cytoplasm. Hydroxyacylglutathione Hydrolase (EC 3.1.2.6), encoded by H047_RS0104045.
- Acetyl-CoA + CO2 + Reduced ferredoxin <=> CoA + Oxidized ferredoxin + H+ + Pyruvate in the cytoplasm. Pyruvate-flavodoxin oxidoreductase (EC 1.2.7.-) (EC 1.2.7.1), encoded by H047_RS0106180 or H047_RS0106165 or H047_RS0106170 or H047_RS0106175.
- 2-Oxobutanoate + H+ + Pyruvate => (S)-2-Aceto-2-hydroxybutanoate + CO2 in the cytoplasm. 2-aceto-2-hydroxybutanoate synthase (EC 2.2.1.6), encoded by WP_024112792.1.

Genes: H047_RS0105445, H047_RS0104790, WP_024112792.1, H047_RS0107465, WP_024112821.1, H047_RS0106230, WP_024112027.1, H047_RS0102155, WP_024112566.1, H047_RS0103085, H047_RS0106045, H047_RS0104045, H047_RS0106180, H047_RS0106165, H047_RS0106170, H047_RS0106175